Pyrimidine catabolism in Enterococcus faecalis SF28073
Subsystem of AGORA2 Enterococcus faecalis SF28073, a genome-scale metabolic model of Enterococcus faecalis SF28073, version 2.01. It holds 16 reactions and 12 genes.

- cytosine + Water + proton => Ammonium + uracil in the cytosol. Cytosine Deaminase (EC 3.5.4.1), encoded by UCM_RS04655 or UCM_RS16815 or UCM_RS04650 or UCM_RS16860.
- hydrogenphosphate + Uridine <=> alpha-D-Ribose 1-phosphate + uracil in the cytosol. Pyrimidine-Nucleoside Phosphorylase (Uracil) (EC 2.4.2.2, 2.4.2.3), encoded by UCM_RS04090.
- cytosine + alpha-D-Ribose 1-phosphate <=> Cytidine + hydrogenphosphate in the cytosol. pyrimidine nucleoside phosphorylase cytosine (EC 2.4.2.2), encoded by UCM_RS04090.
- Cytidine + Water + proton => Ammonium + Uridine in the cytosol. Cytidine Deaminase (EC 3.5.4.5), encoded by UCM_RS04100.
- dCMP + Water + proton <=> dUMP + Ammonium in the cytosol. DCMP Deaminase (EC 3.5.4.12), encoded by UCM_RS10385.
- dUMP + Water => Deoxyuridine + hydrogenphosphate in the cytosol. 5-Nucleotidase (dUMP) (EC 3.1.3.5, 3.1.3.89), encoded by UCM_RS15155.
- (S)-dihydroorotate + Nicotinamide adenine dinucleotide => proton + Nicotinamide adenine dinucleotide - reduced + Orotate in the cytosol. NAD dependent dihydoorotic acid dehydrogenase, encoded by 1158624.3.1418_11.peg or 1158624.3.1419_10.peg.
- 5,6-dihydrouracil + Water => N-carbamoyl-beta-alaninate + proton in the cytosol. Dihydropyrimidinase (5, 6-Dihydrouracil) (EC 3.5.2.2), encoded by UCM_RS10860.
- 5,6-dihydrothymine + Water => 3-Ureidoisobutyrate + proton in the cytosol. Dihydropyrimidinase (Dihydrothymine) (EC 3.5.2.2), encoded by UCM_RS10860.
- dUTP + Water => dUMP + proton + Diphosphate in the cytosol. DUTP Diphosphatase (EC 3.6.1.-, 3.6.1.23, 3.6.1.9), encoded by UCM_RS15065.
- 5-Methylcytosine + Water + proton => Ammonium + Thymine in the cytosol. 5-Methylcytosine aminohydrolase (EC 3.5.4.1), encoded by UCM_RS16860 or UCM_RS04650 or UCM_RS04655 or UCM_RS16815.
- Water + UMP => hydrogenphosphate + Uridine in the cytosol. 5-Nucleotidase (UMP) (EC 3.1.3.5), encoded by UCM_RS15155.
- dCMP + Water => Deoxycytidine + hydrogenphosphate in the cytosol. 5-Nucleotidase (dCMP) (EC 3.1.3.5, 3.1.3.89), encoded by UCM_RS15155.
- Deoxycytidine + Water + proton => Deoxyuridine + Ammonium in the cytosol. Deoxycytidine Deaminase (EC 3.5.4.5), encoded by UCM_RS04100.
- CMP + Water => Cytidine + hydrogenphosphate in the cytosol. 5-Nucleotidase (CMP) (EC 3.1.3.5, 3.1.3.91), encoded by UCM_RS15155.
- dTMP + Water => hydrogenphosphate + Thymidine in the cytosol. 5-Nucleotidase (dTMP) (EC 3.1.3.35, 3.1.3.5, 3.1.3.89), encoded by UCM_RS15155.

Genes: UCM_RS04655, UCM_RS16815, UCM_RS04650, UCM_RS16860, UCM_RS04100, UCM_RS10385, 1158624.3.1418_11.peg, 1158624.3.1419_10.peg, UCM_RS10860, UCM_RS15065, UCM_RS15155, UCM_RS04090